AGORA2 Mycobacterium avium subsp paratuberculosis MAP4: Zeatin biosynthesis
Organism: Mycobacterium avium subsp paratuberculosis MAP4
3 reactions and 4 genes.
Reactions are grouped by the subsystem they have in other AGORA2 strains.

reaction | equation | compartment | EC | gene rule | PMID
2IPDPIPT: 2-Isopentenyl-diphosphate:ATP delta2-isopentenyltransferase | ATP + Dimethylallyl diphosphate + H+ <-> Isopentenyladenosine-5-triphosphate + Diphosphate | cytoplasm | - | WP_003875509.1 or WP_003875606.1 or MAP4_RS17010 | -
ASAL: O-Acetyl-L-serine acetate-lyase (adding N6-substituted adenine) | O-Acetyl-L-serine + trans-Zeatin <-> Acetate + H+ + Lupinate | cytoplasm | - | WP_003872245.1 | -
IPDPIPT: 2-Isopentenyl-diphosphate:ADP delta2-isopentenyltransferase | ADP + Dimethylallyl diphosphate + H+ <-> Isopnetenyladenosine-5-diphosphate + Diphosphate | cytoplasm | - | MAP4_RS17010 or WP_003875606.1 or WP_003875509.1 | -

Genes: WP_003875509.1, WP_003875606.1, MAP4_RS17010, WP_003872245.1